Phenylalanine metabolism in [Ruminococcus] sp. Marseille-P328 & Blautia sp. 2789STDY5608844 & sp. 2789STDY5608844 (metagenomic species pangenome msp_0208)
Subsystem of Gut microbiome atlas model msp_0208, a genome-scale metabolic model of [Ruminococcus] sp. Marseille-P328 & Blautia sp. 2789STDY5608844 & sp. 2789STDY5608844 (metagenomic species pangenome msp_0208). It holds 7 reactions.
The model file names no subsystems; reactions are grouped by the subsystem or pathway that their identifiers have in BiGG, VMH, KEGG or MetaCyc, so a group may be only a fragment of its pathway.

- NAD + CoA + Acetaldehyde → NADH + Acetyl-CoA + H+ in the cytosol. acetaldehyde:NAD+ oxidoreductase (CoA-acetylating) (EC 1.2.1.10), no gene assigned.
- 2-Oxoglutarate + L-Phenylalanine ⇌ L-Glutamate + Phenylpyruvate in the cytosol. L-Phenylalanine:2-oxoglutarate aminotransferase (EC 2.6.1.1, 2.6.1.1, 2.6.1.9, 2.6.1.5, 2.6.1.57, 2.6.1.58, 2.6.1.9), no gene assigned.
- Pyruvate + Acetaldehyde ⇌ 4-Hydroxy-2-oxovalerate in the cytosol. 4-hydroxy-2-oxopentanoate pyruvate-lyase (EC 4.1.3.39), no gene assigned.
- H2O + Hippurate ⇌ Glycine + Benzoate in the cytosol. N-Benzoylglycine amidohydrolase (EC 3.5.1.32), no gene assigned.
- S-Adenosyl-L-methionine + Caffeoyl-CoA → S-Adenosyl-homocysteine + H+ + Feruloyl-CoA in the cytosol. S-Adenosyl-L-methionine:caffeoyl-CoA 3-O-methyltransferase (EC 2.1.1.104), no gene assigned.
- NADH + H+ + (E)-Cinnamate → NAD + Phenylpropanoate in the cytosol. Phenylpropanoate:NAD+ delta2-oxidoreductase (EC 1.3.1.31), no gene assigned.
- H2O + H+ + 2-Phenylacetamide ⇌ NH3 + PACT in the cytosol. 2-phenylacetamide amidohydrolase (EC 3.5.1.4), no gene assigned.